Inositol phosphate metabolism in Streptococcus agalactiae GB00557
Subsystem of AGORA2 Streptococcus agalactiae GB00557, a genome-scale metabolic model of Streptococcus agalactiae GB00557, version 2.01. It holds 6 reactions and 5 genes.

reaction | equation | compartment | EC | gene rule | PMID
ATP:1D-Myo-Inositol-1, 3, 4, 6-Tetrakisphosphate 5-Phosphotransferase | ATP + myo-inositol 1,3,4,6-tetrakisphosphate(8-) -> ADP + proton + myo-inositol 1,3,4,5,6-pentakisphosphate(10-) | cytosol | 2.7.1.140 | SAG0329_RS115280 or WP_001879117.1 | -
myo-Inositol-hexakisphosphate 6-phosphohydrolase | Water + myo-inositol hexakisphosphate(12-) <-> myo-inositol 1,3,4,5,6-pentakisphosphate(10-) + hydrogenphosphate | cytosol | - | SAG0329_RS112765 | -
Myo-Inositol 1-Phosphatase | Water + 1D-myo-inositol 1-phosphate(2-) -> myo-inositol + hydrogenphosphate | cytosol | 3.1.3.25 | SAG0329_RS120120 | -
Myo-Inositol 3-Phosphatase | Water + 1D-myo-inositol 3-phosphate(2-) -> myo-inositol + hydrogenphosphate | cytosol | 3.1.3.25 | SAG0329_RS120120 | -
Myo-Inositol 4-Phosphatase | Water + 1D-myo-inositol 4-phosphate(2-) -> myo-inositol + hydrogenphosphate | cytosol | 3.1.3.25 | SAG0329_RS120120 | -
ATP:1-phosphatidyl-1D-myo-inositol-4-phosphate 5-phosphotransferase | ATP + 1-phosphatidyl-1D-myo-inositol 4-phosphate(3-) <-> ADP + proton + phosphatidylinositol 4,5-bisphosphate | cytosol | - | QOR44_RS03075 | -